Aminosugar metabolism in Escherichia coli O157 H7 str EC4045
Subsystem of AGORA2 Escherichia coli O157 H7 str EC4045, a genome-scale metabolic model of Escherichia coli O157 H7 str EC4045, version 2.01. It holds 13 reactions and 13 genes.

1. N-Acetylneuraminate lyase (ACNML), EC 4.1.3.3
   N-acetylneuraminate → N-acetyl-D-mannosamine + Pyruvate  (cytosol)
   Genes: ECH7EC4045_RS19010

2. N-Acetyl-D-Mannosamine Kinase (AMANK), EC 2.7.1.60
   N-acetyl-D-mannosamine + ATP → N-acetyl-D-mannosamine 6-phosphate(2-) + ADP + proton  (cytosol)
   Genes: ECH7EC4045_RS19025

3. N-acetylmannosamine 6-phosphate epimerase (AMANAPEr), EC 5.1.3.9
   N-acetyl-D-mannosamine 6-phosphate(2-) ⇌ N-acetyl-D-glucosamine 6-phosphate(2-)  (cytosol)
   Genes: ECH7EC4045_RS19020

4. N-Acetylglucosamine-6-Phosphate Deacetylase (AGDC), EC 3.5.1.25
   N-acetyl-D-glucosamine 6-phosphate(2-) + Water → Acetate + D-Glucosamine 6-phosphate  (cytosol)
   Genes: ECH7EC4045_RS09775

5. Glucosamine-6-Phosphate Deaminase (G6PDA), EC 3.5.99.6
   D-Glucosamine 6-phosphate + Water → D-Fructose 6-phosphate + Ammonium  (cytosol)
   Genes: ECH7EC4045_RS09770

6. Glutamine-Fructose-6-Phosphate Transaminase (GF6PTA), EC 2.6.1.16
   D-Fructose 6-phosphate + L-glutamine → D-Glucosamine 6-phosphate + L-glutamate  (cytosol)
   Genes: 444448.5.1969.peg

7. UDP-N-acetyl-D-glucosamine 2-epimerase (Hydrolysis) (UAG2EMA), EC 3.2.1.183, 5.1.3.14, 5.1.3.7
   Water + UDP-N-acetyl-alpha-D-glucosamine(2-) ⇌ N-acetyl-D-mannosamine + proton + UDP  (cytosol)
   Genes: ECH7EC4045_RS16070

8. UDP-N-Acetylglucosamine Diphosphorylase (UAGDP), EC 2.7.7.23
   N-Acetyl-D-glucosamine 1-phosphate + proton + UTP → Diphosphate + UDP-N-acetyl-alpha-D-glucosamine(2-)  (cytosol)
   Genes: 444448.5.1970_5_4.peg

9. UDP-N-acetylglucosamine 2-epimerase (UAG2E), EC 5.1.3.14
   UDP-N-acetyl-alpha-D-glucosamine(2-) ⇌ UDP-N-acetyl-D-mannosamine  (cytosol)
   Genes: ECH7EC4045_RS16070

10. UDP-N-acetyl-D-mannosamine oxidoreductase (UACMAMO), EC 1.1.1.336
   Water + 2 Nicotinamide adenine dinucleotide + UDP-N-acetyl-D-mannosamine → 3 proton + 2 Nicotinamide adenine dinucleotide - reduced + UDP-N-acetyl-D-mannosaminouronate  (cytosol)
   Genes: ECH7EC4045_RS16065

11. UDP-N-Acetylglucosamine 4-Epimerase (UAG4E), EC 5.1.3.7
   UDP-N-acetyl-alpha-D-glucosamine(2-) ⇌ UDP-N-acetyl-D-galactosamine(2-)  (cytosol)
   Genes: ECH7EC4045_RS09375 or (ECH7EC4045_RS00955 or ECH7EC4045_RS09375)

12. UDP-N-acetylglucosamine acyltransferase (UAGAAT), EC 2.3.1.129
   (R)-3-Hydroxytetradecanoyl-[acyl-carrier protein] + UDP-N-acetyl-alpha-D-glucosamine(2-) ⇌ acyl carrier protein + UDP-3-O-(3-hydroxytetradecanoyl)-N-acetylglucosamine  (cytosol)
   Genes: ECH7EC4045_RS12210

13. UDP-N-acetylglucosamine 1-carboxyvinyltransferase (EC 2.5.1.7) (UAGCVT_r)
   Phosphoenolpyruvate + UDP-N-acetyl-alpha-D-glucosamine(2-) ⇌ hydrogenphosphate + UDP-N-acetyl-3-O-(1-carboxyvinyl)-D-glucosamine  (cytosol)
   Genes: ECH7EC4045_RS19160